Exchange/Transport reactions in an organism or community that the file does not name
Subsystem of A. balhimycina genome-scale model (Fxe/biomodels), a genome-scale metabolic model of an organism or community that the file does not name. It holds 92 reactions and 75 genes.

1. fructose transport via PEP:PTS, EC 2.7.1.69
   FRUxt [extracellular] + PEP [cytoplasm] -> F1P [cytoplasm] + PYR [cytoplasm]
   Genes: Contig1151.orf2

2. fructose transport via PEP:PTS, EC 2.7.1.69
   FRUxt [extracellular] + PEP [cytoplasm] -> F6P [cytoplasm] + PYR [cytoplasm]
   Genes: Contig1151.orf2

3. D-glucosamine transport via PEP:PTS, EC 2.7.1.69
   GLAMxt [extracellular] + PEP [cytoplasm] -> GA6P [cytoplasm] + PYR [cytoplasm]
   Genes: Contig1151.orf2

4. D-mannose transport via PEP:PTS, EC 2.7.1.69
   MANxt [extracellular] + PEP [cytoplasm] -> MAN6P [cytoplasm] + PYR [cytoplasm]
   Genes: Contig1151.orf2

5. D-mannitol transport, EC 2.7.1.69
   MNTxt + PEP -> MNT6P + PYR  (cytoplasm)
   Genes: Contig1151.orf2

6. salicin transport via PEP:PTS, EC 2.7.1.69
   PEP [cytoplasm] + SALICINxt [extracellular] -> PYR [cytoplasm] + SAL6P [cytoplasm]
   Genes: Contig1151.orf2

7. D-sorbitol transport via PEP:PTS, EC 2.7.1.69
   PEP + SOTxt -> PYR + SOT  (cytoplasm)
   Genes: Contig1151.orf2

8. trehalose transport via PEP:PTS, EC 2.7.1.69
   PEP [cytoplasm] + TRExt [extracellular] -> PYR [cytoplasm] + TRE6P [cytoplasm]
   Genes: Contig1151.orf2

9. fructose transport via PEP:PTS, EC 2.7.1.69
   FRUxt [extracellular] + PEP [cytoplasm] -> F1P [cytoplasm] + PYR [cytoplasm]
   Genes: Contig1872.orf4

10. fructose transport via PEP:PTS, EC 2.7.1.69
   FRUxt [extracellular] + PEP [cytoplasm] -> F6P [cytoplasm] + PYR [cytoplasm]
   Genes: Contig1872.orf4

11. D-glucosamine transport via PEP:PTS, EC 2.7.1.69
   GLAMxt [extracellular] + PEP [cytoplasm] -> GA6P [cytoplasm] + PYR [cytoplasm]
   Genes: Contig1872.orf4

12. D-mannose transport via PEP:PTS, EC 2.7.1.69
   MANxt [extracellular] + PEP [cytoplasm] -> MAN6P [cytoplasm] + PYR [cytoplasm]
   Genes: Contig1872.orf4

13. D-mannitol transport, EC 2.7.1.69
   MNTxt + PEP -> MNT6P + PYR  (cytoplasm)
   Genes: Contig1872.orf4

14. salicin transport via PEP:PTS, EC 2.7.1.69
   PEP [cytoplasm] + SALICINxt [extracellular] -> PYR [cytoplasm] + SAL6P [cytoplasm]
   Genes: Contig1872.orf4

15. D-sorbitol transport via PEP:PTS, EC 2.7.1.69
   PEP + SOTxt -> PYR + SOT  (cytoplasm)
   Genes: Contig1872.orf4

16. trehalose transport via PEP:PTS, EC 2.7.1.69
   PEP [cytoplasm] + TRExt [extracellular] -> PYR [cytoplasm] + TRE6P [cytoplasm]
   Genes: Contig1872.orf4

17. phosphate-transporting ATPase, EC 3.6.3.27
   ATP [cytoplasm] + PIxt [extracellular] -> ADP [cytoplasm] + 2 PI [cytoplasm]
   Genes: Contig1206.orf1

18. molybdate-transporting ATPase, EC 3.6.3.29
   ATP [cytoplasm] + MOLxt [extracellular] <-> ADP [cytoplasm] + MOL [cytoplasm] + PI [cytoplasm]
   Genes: Contig1339.orf2

19. phosphate-transporting ATPase, EC 3.6.3.27
   ATP [cytoplasm] + PIxt [extracellular] -> ADP [cytoplasm] + 2 PI [cytoplasm]
   Genes: Contig1863.orf4

20. phosphate-transporting ATPase, EC 3.6.3.27
   ATP [cytoplasm] + PIxt [extracellular] -> ADP [cytoplasm] + 2 PI [cytoplasm]
   Genes: Contig1883.orf11

21. K+-transporting ATPase, EC 3.6.3.12
   ATP + Kxt -> ADP + K + PI  (cytoplasm)
   Genes: Contig1899.orf4

22. H+/K+-exchanging ATPase, EC 3.6.3.10
   ATP + Kxt <-> ADP + H + K + PI  (cytoplasm)
   Genes: G_0045

23. phosphate-transporting ATPase, EC 3.6.3.27
   ATP [cytoplasm] + PIxt [extracellular] -> ADP [cytoplasm] + 2 PI [cytoplasm]
   Genes: Contig1995.orf10

24. phosphate-transporting ATPase, EC 3.6.3.27
   ATP [cytoplasm] + PIxt [extracellular] -> ADP [cytoplasm] + 2 PI [cytoplasm]
   Genes: Contig2020.orf3

25. phosphate-transporting ATPase, EC 3.6.3.27
   ATP [cytoplasm] + PIxt [extracellular] -> ADP [cytoplasm] + 2 PI [cytoplasm]
   Genes: Contig2026.orf6

26. phosphate-transporting ATPase, EC 3.6.3.27
   ATP [cytoplasm] + PIxt [extracellular] -> ADP [cytoplasm] + 2 PI [cytoplasm]
   Genes: Contig2132.orf21

27. phosphate-transporting ATPase, EC 3.6.3.27
   ATP [cytoplasm] + PIxt [extracellular] -> ADP [cytoplasm] + 2 PI [cytoplasm]
   Genes: Contig1883.orf4

28. phosphate-transporting ATPase, EC 3.6.3.27
   ATP [cytoplasm] + PIxt [extracellular] -> ADP [cytoplasm] + 2 PI [cytoplasm]
   Genes: Contig1935.orf5

29. sulfate-transporting ATPase, EC 3.6.3.25
   ATP [cytoplasm] + SLFxt [extracellular] <-> ADP [cytoplasm] + PI [cytoplasm] + SLF [cytoplasm]
   Genes: Contig1339.orf2

30. sulfate-transporting ATPase, EC 3.6.3.25
   ATP [cytoplasm] + SLFxt [extracellular] <-> ADP [cytoplasm] + PI [cytoplasm] + SLF [cytoplasm]
   Genes: Contig1830.orf3

31. sulfate-transporting ATPase, EC 3.6.3.25
   ATP [cytoplasm] + SLFxt [extracellular] <-> ADP [cytoplasm] + PI [cytoplasm] + SLF [cytoplasm]
   Genes: Contig1883.orf4

32. sulfate-transporting ATPase, EC 3.6.3.25
   ATP [cytoplasm] + SLFxt [extracellular] <-> ADP [cytoplasm] + PI [cytoplasm] + SLF [cytoplasm]
   Genes: Contig1935.orf5

33. sulfate-transporting ATPase, EC 3.6.3.25
   ATP [cytoplasm] + SLFxt [extracellular] <-> ADP [cytoplasm] + PI [cytoplasm] + SLF [cytoplasm]
   Genes: Contig2080.orf8

34. sulfate-transporting ATPase, EC 3.6.3.25
   ATP [cytoplasm] + SLFxt [extracellular] <-> ADP [cytoplasm] + PI [cytoplasm] + SLF [cytoplasm]
   Genes: Contig2128.orf5

35. sulfate-transporting ATPase, EC 3.6.3.25
   ATP [cytoplasm] + SLFxt [extracellular] <-> ADP [cytoplasm] + PI [cytoplasm] + SLF [cytoplasm]
   Genes: Contig1951.orf6

36. sulfate-transporting ATPase, EC 3.6.3.25
   ATP [cytoplasm] + SLFxt [extracellular] <-> ADP [cytoplasm] + PI [cytoplasm] + SLF [cytoplasm]
   Genes: Contig1994.orf11

37. balhimycin transport
   BALCIN [cytoplasm] -> BALCINX [extracellular]
   Genes: BAL

38. chloro transport
   CLxt -> CL  (cytoplasm)
   Genes: T_0001

39. ethanol transport
   ETH [cytoplasm] -> ETHxt [extracellular] + H [cytoplasm]
   Genes: T_0002

40. glycerol transport
   GL [cytoplasm] <-> GLxt [extracellular]
   Genes: T_0003

41. acetate transport
   AC [cytoplasm] -> ACxt [extracellular] + H [cytoplasm]
   Genes: T_0004

42. D-Lactate transport
   LAC [cytoplasm] -> H [cytoplasm] + LACxt [extracellular]
   Genes: T_0005

43. CO2 transport via diffusion
   CO2xt [extracellular] <-> CO2 [cytoplasm]
   Genes: T_0048

44. formate transport via diffusion
   FORxt [extracellular] <-> FOR [cytoplasm]
   Genes: T_0049

45. 2-(Hydroxymethyl)phenol transport via diffusion
   HMPxt <-> HMP  (cytoplasm)
   Genes: T_0050

46. ammonia transport via diffusion
   NH3xt [extracellular] <-> NH3 [cytoplasm]
   Genes: T_0051

47. nitrate transport via diffusion
   NO3xt [extracellular] <-> NO3 [cytoplasm]
   Genes: T_0052

48. oxygen transport via diffusion
   O2xt [extracellular] <-> O2 [cytoplasm]
   Genes: T_0053

49. glycolate transport via diffusion
   GLYCOLATExt [extracellular] <-> GLYCOLATE [cytoplasm]
   Genes: T_0054

50. sugar transport
   GLCxt [extracellular] + PEP [cytoplasm] -> G6P [cytoplasm] + PYR [cytoplasm]
   Genes: T_0055

51. alanine transport via ABC system
   ALAxt [extracellular] + ATP [cytoplasm] -> ADP [cytoplasm] + ALA [cytoplasm] + PI [cytoplasm]
   Genes: T_0006

52. amino acid exchange
   ALA [cytoplasm] + LYSxt [extracellular] -> ALAxt [extracellular] + LYS [cytoplasm]
   Genes: T_0016

53. lysine reversible transport via proton symport
   LYS [cytoplasm] -> H [cytoplasm] + LYSxt [extracellular]
   Genes: T_0019

54. amino acid exchange
   LYSxt [extracellular] + VAL [cytoplasm] -> LYS [cytoplasm] + VALxt [extracellular]
   Genes: T_0017

55. valine transport via ABC system
   ATP [cytoplasm] + VALxt [extracellular] -> ADP [cytoplasm] + PI [cytoplasm] + VAL [cytoplasm]
   Genes: T_0010

56. valine transport via proton symport
   VAL [cytoplasm] -> H [cytoplasm] + VALxt [extracellular]
   Genes: T_0007

57. amino acid exchange
   LEU [cytoplasm] + LYSxt [extracellular] -> LEUxt [extracellular] + LYS [cytoplasm]
   Genes: T_0018

58. leucine transport via ABC system
   ATP [cytoplasm] + LEUxt [extracellular] -> ADP [cytoplasm] + LEU [cytoplasm] + PI [cytoplasm]
   Genes: T_0012

59. leucine transport
   LEU [cytoplasm] -> H [cytoplasm] + LEUxt [extracellular]
   Genes: T_0009

60. isoleucine transport via proton symport
   ILE [cytoplasm] -> H [cytoplasm] + ILExt [extracellular]
   Genes: T_0008

61. isoleucine transport via ABC system
   ATP [cytoplasm] + ILExt [extracellular] -> ADP [cytoplasm] + ILE [cytoplasm] + PI [cytoplasm]
   Genes: T_0011

62. isoleucine transport
   ILE [cytoplasm] -> ILExt [extracellular]
   Genes: T_0025

63. glutamate efflux via proton symport
   GLU [cytoplasm] -> GLUxt [extracellular] + H [cytoplasm]
   Genes: T_0013

64. glutamate transport via ABC system
   ATP [cytoplasm] + GLUxt [extracellular] -> ADP [cytoplasm] + GLU [cytoplasm] + PI [cytoplasm]
   Genes: T_0014

65. methionine transport
   MET [cytoplasm] -> H [cytoplasm] + METxt [extracellular]
   Genes: T_0015

66. methionine transport via ABC system
   ATP [cytoplasm] + METxt [extracellular] -> ADP [cytoplasm] + MET [cytoplasm] + PI [cytoplasm]
   Genes: T_0038

67. arginine transport
   ARG [cytoplasm] -> ARGxt [extracellular] + H [cytoplasm]
   Genes: T_0020

68. arginine transport via ABC system
   ARGxt [extracellular] + ATP [cytoplasm] -> ADP [cytoplasm] + ARG [cytoplasm] + PI [cytoplasm]
   Genes: T_0041

69. threonine transport via ABC system
   ATP [cytoplasm] + THRxt [extracellular] -> ADP [cytoplasm] + PI [cytoplasm] + THR [cytoplasm]
   Genes: T_0021

70. threonine transport
   H [cytoplasm] + THR [cytoplasm] -> THRxt [extracellular]
   Genes: T_0022

71. phenylalanine transport
   PHE [cytoplasm] -> PHExt [extracellular]
   Genes: T_0023

72. phenylalanine transport
   ATP [cytoplasm] + PHExt [extracellular] -> ADP [cytoplasm] + PHE [cytoplasm] + PI [cytoplasm]
   Genes: T_0046

73. tyrosine transport
   TYR [cytoplasm] -> TYRxt [extracellular]
   Genes: T_0024

74. tyrosine transport
   ATP [cytoplasm] + TYRxt [extracellular] -> ADP [cytoplasm] + PI [cytoplasm] + TYR [cytoplasm]
   Genes: T_0047

75. glutamine transport
   GLN [cytoplasm] -> GLNxt [extracellular] + H [cytoplasm]
   Genes: T_0026

76. glutamine transport via ABC system
   ATP [cytoplasm] + GLNxt [extracellular] -> ADP [cytoplasm] + GLN [cytoplasm] + PI [cytoplasm]
   Genes: T_0027

77. aspartate transport
   ASP [cytoplasm] -> ASPxt [extracellular] + H [cytoplasm]
   Genes: T_0028

78. aspartate transport via ABC system
   ASPxt [extracellular] + ATP [cytoplasm] -> ADP [cytoplasm] + ASP [cytoplasm] + PI [cytoplasm]
   Genes: T_0029

79. asparagine transport
   ASN [cytoplasm] -> ASNxt [extracellular] + H [cytoplasm]
   Genes: T_0030

80. asparagine transport via ABC system/putative L-asparagine permease
   ASNxt [extracellular] + ATP [cytoplasm] -> ADP [cytoplasm] + ASN [cytoplasm] + PI [cytoplasm]
   Genes: T_0031

81. serine transport via proton symport
   SER [cytoplasm] -> H [cytoplasm] + SERxt [extracellular]
   Genes: T_0032

82. serine transport
   ATP [cytoplasm] + SERxt [extracellular] -> ADP [cytoplasm] + PI [cytoplasm] + SER [cytoplasm]
   Genes: T_0033

83. proline transport via proton symport
   PRO [cytoplasm] -> H [cytoplasm] + PROxt [extracellular]
   Genes: T_0034

84. proline transport via ABC system
   ATP [cytoplasm] + PROxt [extracellular] -> ADP [cytoplasm] + PI [cytoplasm] + PRO [cytoplasm]
   Genes: T_0035

85. glycine transport
   GLY [cytoplasm] -> GLYxt [extracellular] + H [cytoplasm]
   Genes: T_0036

86. glycine transport
   ATP [cytoplasm] + GLYxt [extracellular] -> ADP [cytoplasm] + GLY [cytoplasm] + PI [cytoplasm]
   Genes: T_0037

87. cysteine transport
   CYS [cytoplasm] -> CYSxt [extracellular] + H [cytoplasm]
   Genes: T_0039

88. cysteine transport via ABC system
   ATP [cytoplasm] + CYSxt [extracellular] -> ADP [cytoplasm] + CYS [cytoplasm] + PI [cytoplasm]
   Genes: T_0040

89. histidine transport via proton symport
   HIS [cytoplasm] -> H [cytoplasm] + HISxt [extracellular]
   Genes: T_0042

90. histidine transport via ABC system
   ATP [cytoplasm] + HISxt [extracellular] -> ADP [cytoplasm] + HIS [cytoplasm] + PI [cytoplasm]
   Genes: T_0043

91. tryptophan transport
   TRP [cytoplasm] -> H [cytoplasm] + TRPxt [extracellular]
   Genes: T_0044

92. tryptophan transport
   ATP [cytoplasm] + TRPxt [extracellular] -> ADP [cytoplasm] + PI [cytoplasm] + TRP [cytoplasm]
   Genes: T_0045

Genes: Contig1151.orf2, Contig1872.orf4, Contig1206.orf1, Contig1339.orf2, Contig1863.orf4, Contig1883.orf11, Contig1899.orf4, Contig1995.orf10, Contig2020.orf3, Contig2026.orf6, Contig2132.orf21, Contig1883.orf4, Contig1935.orf5, Contig1830.orf3, Contig2080.orf8, Contig2128.orf5, G_0045, Contig1951.orf6, Contig1994.orf11, BAL, T_0001, T_0002, T_0003, T_0004, T_0005, T_0006, T_0007, T_0008, T_0009, T_0010, T_0011, T_0012, T_0013, T_0014, T_0015, T_0016, T_0017, T_0018, T_0019, T_0020, T_0021, T_0022, T_0023, T_0024, T_0025, T_0026, T_0027, T_0028, T_0029, T_0030, T_0031, T_0032, T_0033, T_0034, T_0035, T_0036, T_0037, T_0038, T_0039, T_0040, T_0041, T_0042, T_0043, T_0044, T_0045, T_0046, T_0047, T_0048, T_0049, T_0050, T_0051, T_0052, T_0053, T_0054, T_0055